A KEGG organism pathway
Organism: Streptococcus dysgalactiae subsp. equisimilis GGS_124 (Prokaryotes > Bacteria > Bacilli > Streptococcus)
The steps and any description are KEGG's general ones. This genome's genes are matched to them by orthology.

Reactions:
- D-Fructose 6-phosphate <=> D-Mannose 6-phosphate. D-Mannose 6-phosphate <=> D-Fructose 6-phosphate (R00772, EC 5.3.1.8). Catalysed by mannose-6-phosphate isomerase: manA (SDEG_1869).
- D-Fructose => D-Fructose 6-phosphate. ATP + D-Fructose <=> ADP + D-Fructose 6-phosphate (R00760, EC 2.7.1.4). Catalysed by fructokinase: scrK (SDEG_1870).
- D-Fructose 6-phosphate => D-Fructose 1,6-bisphosphate. ATP + D-Fructose 6-phosphate <=> ADP + D-Fructose 1,6-bisphosphate (R00756, EC 2.7.1.11). Catalysed by 6-phosphofructokinase 1: pfkA (SDEG_1095).
- D-Fructose 1,6-bisphosphate => D-Fructose 6-phosphate. D-Fructose 1,6-bisphosphate + H2O <=> D-Fructose 6-phosphate + Orthophosphate (R00762, EC 3.1.3.11). Catalysed by fructose-1,6-bisphosphatase III: SDEG_0660.
- D-Fructose 1,6-bisphosphate <=> D-Glyceraldehyde 3-phosphate. D-Fructose 1,6-bisphosphate <=> Glycerone phosphate + D-Glyceraldehyde 3-phosphate (R01068, EC 4.1.2.13). Catalysed by fructose-bisphosphate aldolase, class II: SDEG_0308, SDEG_0336.
- D-Glyceraldehyde 3-phosphate <=> Glycerone phosphate (R01015, EC 5.3.1.1). Catalysed by triosephosphate isomerase (TIM): SDEG_0309, tpiA (SDEG_0629).
- D-Fructose 1-phosphate <=> Glycerone phosphate + D-Glyceraldehyde (R02568, EC 4.1.2.13). Catalysed by fructose-bisphosphate aldolase, class II: SDEG_0308, SDEG_0336.
- D-Fructose 1-phosphate => D-Fructose 1,6-bisphosphate. ATP + D-Fructose 1-phosphate <=> ADP + D-Fructose 1,6-bisphosphate (R13203, EC 2.7.1.56). Catalysed by 1-phosphofructokinase: fruB (SDEG_0812).
- D-Fructose => D-Fructose 1-phosphate. Protein N(pi)-phospho-L-histidine + D-Fructose <=> Protein histidine + D-Fructose 1-phosphate (R03232, EC 2.7.1.202). Catalysed by fructose PTS system EIIBC or EIIC component: fruA (SDEG_0813).
- D-Mannose => D-Mannose 6-phosphate. Protein N(pi)-phospho-L-histidine + D-Mannose <=> Protein histidine + D-Mannose 6-phosphate (R02630, EC 2.7.1.191). Catalysed by mannose PTS system EIIA component: SDEG_0683, SDEG_1215; mannose PTS system EIIAB component: manL (SDEG_1806); mannose PTS system EIIC component: SDEG_0681, manM (SDEG_1807); mannose PTS system EIID component: SDEG_0682, ptsD (SDEG_1212), manN (SDEG_1808).

This pathway is Fructose and mannose metabolism - Streptococcus dysgalactiae subsp. equisimilis GGS_124.
KEGG pathway sds00051
Class: Metabolism > Carbohydrate metabolism
